Folate biosynthesis in Borreliella mayonii
Subsystem of 1674146.69 (emmamglass/ProbioticsAndWomensHealth), a genome-scale metabolic model of Borreliella mayonii. It holds 5 reactions and 2 genes.
The model file names no subsystems; reactions are grouped by the subsystem or pathway that their identifiers have in BiGG, VMH, KEGG or MetaCyc, so a group may be only a fragment of its pathway.
The model names genes by KEGG entries, such as ped:ING2D1G_0962. These are probably homologs, not this organism's own genes.

1. Gtp 8,9-Hydrolase (rxn00302_c), EC 3.5.4.16
   H2O + GTP → Formamidopyrimidine nucleoside triphosphate + H+  (cytosol)
   Genes: ped:ING2D1G_0962

2. Formamidopyrimidine Nucleoside Triphosphate Amidohydrolase (rxn03419_c), EC 3.5.4.16
   H2O + Formamidopyrimidine nucleoside triphosphate ⇌ Formate + 2,5-Diaminopyrimidine nucleoside triphosphate + H+  (cytosol)
   Genes: ped:ING2D1G_0962

3. 2,5-Diaminopyrimidine Nucleoside Triphosphate Mutase (rxn03421_c), EC 3.5.4.16
   2,5-Diaminopyrimidine nucleoside triphosphate ⇌ 2,5-Diamino-6-(5'-triphosphoryl-3',4'-trihydroxy-2'-oxopentyl)- amino-4-oxopyrimidine  (cytosol)
   Genes: ped:ING2D1G_0962

4. 2-Amino-4-Hydroxy-6-(Erythro-1,2,3-Trihydroxypropyl) Dihydropteridine Triphosphate Hydrolase (rxn03174_c), EC 3.5.4.16
   2,5-Diamino-6-(5'-triphosphoryl-3',4'-trihydroxy-2'-oxopentyl)- amino-4-oxopyrimidine → 7,8-Dihydroneopterin 3'-triphosphate + H2O  (cytosol)
   Genes: ped:ING2D1G_0962

5. Aminodeoxychorismate Synthase (rxn20499_c), EC 2.6.1.85
   Chorismate + L-Glutamine ⇌ ADC + L-Glutamate  (cytosol)
   Genes: roa:Pd630_LPD03332

Genes: ped:ING2D1G_0962, roa:Pd630_LPD03332